iCHO1766 (KontoravdiLab/Bilevel-strain-design): genome-scale metabolic model of an organism or community that the file does not name
File iCHO1766.mat in the GitHub repository KontoravdiLab/Bilevel-strain-design.

The model has 6663 reactions, 4456 metabolites and 1765 genes. Metabolites by compartment: cytosol 1648, mitochondrion 620, extracellular space 606, endoplasmic reticulum 482, Golgi apparatus 363, peroxisome 318, lysosome 260, nucleus 158, mitochondrial intermembrane space 1.

Subsystems (reactions, genes):
- TRANSPORT, EXTRACELLULAR: 1433, 226
- EXCHANGE/DEMAND REACTION: 602, 0
- FATTY ACID OXIDATION: 378, 58
- TRANSPORT, MITOCHONDRIAL: 286, 36
- EICOSANOID METABOLISM: 244, 60
- EXCHANGE: 193, 3
- NUCLEOTIDE INTERCONVERSION: 172, 118
- N-GLYCAN BIOSYNTHESIS: 150, 58
- TRANSPORT, ENDOPLASMIC RETICULAR: 149, 9
- UNASSIGNED: 140, 11
- TRANSPORT, PEROXISOMAL: 108, 1
- TYROSINE METABOLISM: 106, 50
- BILE ACID SYNTHESIS: 105, 25
- TRANSPORT, LYSOSOMAL: 88, 26
- FATTY ACID SYNTHESIS: 83, 19
- SPHINGOLIPID METABOLISM: 82, 57
- TRANSPORT, GOLGI APPARATUS: 78, 12
- VITAMIN A METABOLISM: 74, 20
- ARACHIDONIC ACID METABOLISM: 73, 29
- MISCELLANEOUS: 69, 68
- INOSITOL PHOSPHATE METABOLISM: 68, 65
- TRYPTOPHAN METABOLISM: 66, 56
- TRANSPORT, NUCLEAR: 65, 0
- STEROID METABOLISM: 64, 40
- GLYCEROPHOSPHOLIPID METABOLISM: 64, 77
- UREA CYCLE: 63, 25
- KERATAN SULFATE DEGRADATION: 61, 13
- FOLATE METABOLISM: 59, 11
- KERATAN SULFATE SYNTHESIS: 59, 21
- ANDROGEN AND ESTROGEN SYNTHESIS AND METABOLISM: 50, 15
- R GROUP SYNTHESIS: 50, 0
- CHOLESTEROL METABOLISM: 49, 26
- ARGININE AND PROLINE METABOLISM: 46, 41
- BLOOD GROUP SYNTHESIS: 46, 21
- CHONDROITIN SYNTHESIS: 45, 43
- PHOSPHATIDYLINOSITOL PHOSPHATE METABOLISM: 44, 27
- GLYCOLYSIS/GLUCONEOGENESIS: 41, 71
- METHIONINE AND CYSTEINE METABOLISM: 37, 24
- VALINE, LEUCINE, AND ISOLEUCINE METABOLISM: 37, 38
- CHONDROITIN SULFATE DEGRADATION: 36, 12
- PURINE CATABOLISM: 36, 12
- PYRIMIDINE CATABOLISM: 35, 14
- PENTOSE PHOSPHATE PATHWAY: 35, 23
- GLYCINE, SERINE, ALANINE AND THREONINE METABOLISM: 34, 28
- AMINOSUGAR METABOLISM: 33, 29
- STARCH AND SUCROSE METABOLISM: 33, 20
- PYRUVATE METABOLISM: 32, 36
- VITAMIN D METABOLISM: 28, 5
- FRUCTOSE AND MANNOSE METABOLISM: 27, 26
- LYSINE METABOLISM: 27, 40
- HEPARAN SULFATE DEGRADATION: 27, 8
- XENOBIOTICS METABOLISM: 25, 8
- NUCLEOTIDES: 25, 18
- VITAMIN E METABOLISM: 23, 4
- NAD METABOLISM: 22, 17
- TETRAHYDROBIOPTERIN METABOLISM: 22, 6
- DEMAND: 20, 0
- COA SYNTHESIS: 18, 7
- CITRIC ACID CYCLE: 18, 24
- GLYOXYLATE AND DICARBOXYLATE METABOLISM: 17, 29
- PYRIMIDINE SYNTHESIS: 17, 11
- ALANINE AND ASPARTATE METABOLISM: 17, 17
- GLUTATHIONE METABOLISM: 16, 14
- N-GLYCAN DEGRADATION: 16, 17
- SELENOAMINO ACID METABOLISM: 16, 17
- CYTOCHROME METABOLISM: 15, 26
- GLUTAMATE METABOLISM: 15, 13
- HISTIDINE METABOLISM: 15, 28
- BETA-ALANINE METABOLISM: 15, 23
- O-GLYCAN SYNTHESIS: 15, 27
- VITAMIN C METABOLISM: 14, 17
- LINOLEATE METABOLISM: 14, 6
- UBIQUINONE SYNTHESIS: 14, 4
- TRIACYLGLYCEROL SYNTHESIS: 13, 31
- GLYCOSPHINGOLIPID METABOLISM: 13, 4
- PURINE SYNTHESIS: 13, 6
- PHENYLALANINE METABOLISM: 12, 28
- PROPANOATE METABOLISM: 12, 15
- BIOTIN METABOLISM: 12, 2
- VITAMIN B6 METABOLISM: 11, 7
- HEME SYNTHESIS: 11, 8
- GALACTOSE METABOLISM: 10, 17
- LIMONENE AND PINENE DEGRADATION: 9, 29
- OXIDATIVE PHOSPHORYLATION: 9, 116
- FATTY ACID ELONGATION: 8, 6
- GLYCOSYLPHOSPHATIDYLINOSITOL (GPI)-ANCHOR BIOSYNTHESIS: 8, 5
- TAURINE AND HYPOTAURINE METABOLISM: 8, 3
- C5-BRANCHED DIBASIC ACID METABOLISM: 8, 3
- PROTEIN PRODUCTION: 8, 0
- ROS DETOXIFICATION: 7, 4
- VITAMIN B2 METABOLISM: 7, 10
- GLYCINE, SERINE, AND THREONINE METABOLISM: 6, 9
- THIAMINE METABOLISM: 6, 2
- ALKALOID SYNTHESIS: 5, 7
- UREA CYCLE/AMINO GROUP METABOLISM: 5, 15
- COA CATABOLISM: 5, 1
- SQUALENE AND CHOLESTEROL SYNTHESIS: 5, 4
- HYALURONAN METABOLISM: 5, 8
- BUTANOATE METABOLISM: 4, 7
- SINK: 4, 0
- VITAMIN B12 METABOLISM: 3, 1
- HEME DEGRADATION: 3, 4
- CARNITINE SHUTTLE: 3, 2
- CYSTEINE METABOLISM: 3, 3
- NUCLEOTIDE SALVAGE PATHWAY: 3, 2
- D-ALANINE METABOLISM: 3, 3
- CYP METABOLISM: 2, 2
- FATTY ACID METABOLISM: 2, 7
- METHIONINE METABOLISM: 2, 3
- PENTOSE AND GLUCURONATE INTERCONVERSIONS: 2, 3
- STILBENE, COUMARINE AND LIGNIN SYNTHESIS: 2, 0
- LIPOATE METABOLISM: 2, 0
- BIOMASS: 2, 0
- VITAMIN D: 1, 1
- AMINO ACID DERIVATIVE: 1, 2
- ASCORBATE AND ALDARATE METABOLISM: 1, 1
- GLYCEROLIPID METABOLISM: 1, 2
- SALVAGE PATHWAY: 1, 1
- SPERMINE DEGRADATION: 1, 1
- PYRIMIDINE BIOSYNTHESIS: 1, 2
- NUCLEOTIDE SUGAR METABOLISM: 1, 1

Biomass reaction biomass function: 0.22206 L-proline + 24.7485 H2O + 29.9348 ATP(4-) + 0.105583 L-methionine + 0.47669 Glycine + 0.186721 L-phenylalanine + 0.303246 L-glutamate(1-) + 0.449091 L-alanine + 0.208892 L-asparagine + 0.0830836 L-cysteine + 0.353207 L-glutamine + 0.323 L-serine + 0.255371 L-threonine + 0.246927 L-argininium(1+) + 0.257573 L-aspartate(1-) + 0.0962165 L-histidine + 0.427292 L-leucine + 0.220172 L-isoleucine + 0.387642 L-lysinium(1+) + 0.0498637 phosphatidylethanolamine + 0.0164575 phosphatidylserine + 0.322626 L-valine + 0.025173 L-tryptophan + 0.131253 L-tyrosine + 0.0869709 cholesterol + 0.0559823 cholesterol ester + 0.102935 GTP + 0.085376 UTP + 0.0973551 CTP + 0.0181769 1-phosphatidyl-1D-myo-inositol(1-) + 0.00171944 phosphatidate(2-) + 0.0357782 dTTP + 0.0213701 sphingomyelin betaine + 0.130186 Phosphatidylcholine + 0.0108368 triglyceride + 0.0357782 dATP + 0.0251727 dGTP + 0.0251727 dCTP + 0.0256859 glycogen, structure 2 (glycogenin-1,6-{7[1,4-Glc], 4[1,4-Glc]}) + 0.0014738 phosphatidylglycerol(1-) + 0.00663211 cardiolipin => 29.8303 proton + 29.8303 ADP(3-) + 29.8303 hydrogenphosphate + 0.512103 Diphosphate(3-)

Biomass reaction biomass for a producing cell line: 0.280725 L-proline + 23.406 H2O + 29.872 ATP(4-) + 0.133476 L-methionine + 0.602624 Glycine + 0.236049 L-phenylalanine + 0.383359 L-glutamate(1-) + 0.567734 L-alanine + 0.264078 L-asparagine + 0.105033 L-cysteine + 0.446519 L-glutamine + 0.408331 L-serine + 0.322836 L-threonine + 0.312162 L-argininium(1+) + 0.32562 L-aspartate(1-) + 0.121635 L-histidine + 0.540177 L-leucine + 0.278338 L-isoleucine + 0.490052 L-lysinium(1+) + 0.0199347 phosphatidylethanolamine + 0.00657945 phosphatidylserine + 0.407859 L-valine + 0.0318233 L-tryptophan + 0.165929 L-tyrosine + 0.0347696 cholesterol + 0.0223809 cholesterol ester + 0.0410411 GTP + 0.0340401 UTP + 0.0388163 CTP + 0.00726685 1-phosphatidyl-1D-myo-inositol(1-) + 0.000687405 phosphatidate(2-) + 0.0133634 dTTP + 0.00854346 sphingomyelin betaine + 0.0520464 Phosphatidylcholine + 0.00433238 triglyceride + 0.0133634 dATP + 0.00940217 dGTP + 0.00940217 dCTP + 0.0256859 glycogen, structure 2 (glycogenin-1,6-{7[1,4-Glc], 4[1,4-Glc]}) + 0.000589204 phosphatidylglycerol(1-) + 0.00265142 cardiolipin => 29.8303 proton + 29.8303 ADP(3-) + 29.8303 hydrogenphosphate + 0.201108 Diphosphate(3-)